Cardiolipin Biosynthesis CL(16:0/18:0/16:1(9Z)/18:0) (SMP0077309, PW078325)

Organism: Bos taurus
Category: Metabolic
Propagated by homology from PW027989

Summary:
Cardiolipin (CL) is an important component of the inner mitochondrial membrane where it constitutes about 20% of the total lipid composition. It is essential for the optimal function of numerous enzymes that are involved in mitochondrial energy metabolism. (Wikipedia) Cardiolipin biosynthesis occurs mainly in the mitochondria, but there also exists an alternative synthesis route for CDP-diacylglycerol that takes place in the endoplasmic reticulum. This second route may supplement this pathway. All membrane-localized enzymes are coloured dark green in the image. First, dihydroxyacetone phosphate (or glycerone phosphate) from glycolysis is used by the cytosolic enzyme glycerol-3-phosphate dehydrogenase [NAD(+)] to synthesize sn-glycerol 3-phosphate. Second, the mitochondrial outer membrane enzyme glycerol-3-phosphate acyltransferase esterifies an acyl-group to the sn-1 position of sn-glycerol 3-phosphate to form 1-acyl-sn-glycerol 3-phosphate (lysophosphatidic acid or LPA). Third, the enzyme 1-acyl-sn-glycerol-3-phosphate acyltransferase converts LPA into phosphatidic acid (PA or 1,2-diacyl-sn-glycerol 3-phosphate) by esterifying an acyl-group to the sn-2 position of the glycerol backbone. PA is then transferred to the inner mitochondrial membrane to continue cardiolipin synthesis. Fourth, magnesium-dependent phosphatidate cytidylyltransferase catalyzes the conversion of PA into CDP-diacylglycerol. Fifth, CDP-diacylglycerol--glycerol-3-phosphate 3-phosphatidyltransferase synthesizes phosphatidylglycerophosphate (PGP). Sixth, phosphatidylglycerophosphatase and protein-tyrosine phosphatase dephosphorylates PGP to form phosphatidylglycerol (PG). Last, cardiolipin synthase catalyzes the synthesis of cardiolipin by transferring a phosphatidyl group from a second CDP-diacylglycerol to PG. It requires a divalent metal cation cofactor.

Proteins:
Glycerol-3-phosphate dehydrogenase [NAD(+)], cytoplasmic (GPD1, Q5EA88); Phosphatidate cytidylyltransferase 2 (CDS2, A0JNC1); Dihydroxyacetone phosphate acyltransferase (GNPAT, A4IF87); CDP-diacylglycerol--glycerol-3-phosphate 3-phosphatidyltransferase, mitochondrial (PGS1, Q2KJ28); CRLS1 protein (CRLS1, A5PJS7); Protein tyrosine phosphatase, mitochondrial 1 (PTPMT1, Q2NKZ7); 1-acyl-sn-glycerol-3-phosphate acyltransferase delta (AGPAT4, Q5E9R2)

Metabolites:
CDP-DG(16:0/18:0); CDP-DG(16:1(9Z)/18:0); CL(16:0/18:0/16:1(9Z)/18:0); Coenzyme A; Cytidine monophosphate; Cytidine triphosphate; Dihydroxyacetone phosphate; Glycerol 3-phosphate; Hydrogen Ion; LPA(16:0/0:0); NAD; NADH; PA(16:0/18:0); PG(16:0/18:0); PGP(16:0/18:0); Palmityl-CoA; Phosphate; Pyrophosphate; Stearoyl-CoA; Water

Reactions:
1. NADH + Dihydroxyacetone phosphate + Hydrogen Ion => NAD + Glycerol 3-phosphate; enzyme: Glycerol-3-phosphate dehydrogenase [NAD(+)], cytoplasmic (GPD1)
2. Palmityl-CoA + Glycerol 3-phosphate => Coenzyme A + LPA(16:0/0:0); enzyme: Dihydroxyacetone phosphate acyltransferase (GNPAT)
3. Stearoyl-CoA + LPA(16:0/0:0) => Coenzyme A + PA(16:0/18:0); enzyme: 1-acyl-sn-glycerol-3-phosphate acyltransferase delta (AGPAT4)
4. Transport: PA(16:0/18:0) [Mitochondrial Outer Membrane] => PA(16:0/18:0) [Mitochondrial Inner Membrane]
5. Cytidine triphosphate + PA(16:0/18:0) => CDP-DG(16:0/18:0) + Pyrophosphate; enzyme: Phosphatidate cytidylyltransferase 2 (CDS2); EC 2.7.7.41
6. CDP-DG(16:0/18:0) + Glycerol 3-phosphate => Cytidine monophosphate + PGP(16:0/18:0); enzyme: CDP-diacylglycerol--glycerol-3-phosphate 3-phosphatidyltransferase, mitochondrial (PGS1); EC 2.7.8.5
7. Water + PGP(16:0/18:0) => PG(16:0/18:0) + Phosphate; enzyme: Protein tyrosine phosphatase, mitochondrial 1 (PTPMT1)
8. PG(16:0/18:0) + CDP-DG(16:1(9Z)/18:0) => Cytidine monophosphate + CL(16:0/18:0/16:1(9Z)/18:0); enzyme: CRLS1 protein (CRLS1)

Linked pathways:
Glycolysis via Dihydroxyacetone phosphate

References:
PMID 22409430